Biosynthesis of secondary metabolites - Lacinutrix sp. WUR7
KEGG pathway lacw01110
Organism: Lacinutrix sp. WUR7 (Prokaryotes > Bacteria > Bacteroidota > Lacinutrix)
Genes are placed on KEGG's reference pathway by orthology. The organism may not use every step.
Only part of this genome's gene assignments is listed here.
Class: Pathway map

## Histidine biosynthesis, PRPP => histidine (module M00026, complete in this genome)
1) 5-Phospho-alpha-D-ribose 1-diphosphate <=> 1-(5-Phospho-D-ribosyl)-ATP. Reaction R01071.
2) 1-(5-Phospho-D-ribosyl)-ATP <=> Phosphoribosyl-AMP. 1-(5-Phospho-D-ribosyl)-ATP + H2O <=> Phosphoribosyl-AMP + Diphosphate (R04035, EC 3.6.1.31). Catalysed by phosphoribosyl-AMP cyclohydrolase / phosphoribosyl-ATP pyrophosphohydrolase: FG167_13480.
3) Phosphoribosyl-AMP <=> 5-(5-Phospho-D-ribosylaminoformimino)-1-(5-phosphoribosyl)-imidazole-4-carboxamide. Phosphoribosyl-AMP + H2O <=> 5-(5-Phospho-D-ribosylaminoformimino)-1-(5-phosphoribosyl)-imidazole-4-carboxamide (R04037, EC 3.5.4.19). Catalysed by phosphoribosyl-AMP cyclohydrolase / phosphoribosyl-ATP pyrophosphohydrolase: FG167_13480.
4) 5-(5-Phospho-D-ribosylaminoformimino)-1-(5-phosphoribosyl)-imidazole-4-carboxamide <=> N-(5'-Phospho-D-1'-ribulosylformimino)-5-amino-1-(5''-phospho-D-ribosyl)-4-imidazolecarboxamide (R04640, EC 5.3.1.16). Catalysed by phosphoribosylformimino-5-aminoimidazole carboxamide ribotide isomerase: hisA (FG167_13470).
5) N-(5'-Phospho-D-1'-ribulosylformimino)-5-amino-1-(5''-phospho-D-ribosyl)-4-imidazolecarboxamide <=> D-erythro-1-(Imidazol-4-yl)glycerol 3-phosphate. N-(5'-Phospho-D-1'-ribulosylformimino)-5-amino-1-(5''-phospho-D-ribosyl)-4-imidazolecarboxamide + L-Glutamine <=> D-erythro-1-(Imidazol-4-yl)glycerol 3-phosphate + 1-(5'-Phosphoribosyl)-5-amino-4-imidazolecarboxamide + L-Glutamate (R04558, EC 4.3.2.10). Catalysed by imidazole glycerol-phosphate synthase subunit HisF: hisF (FG167_13475); imidazole glycerol-phosphate synthase subunit HisH: hisH (FG167_13465).
6) D-erythro-1-(Imidazol-4-yl)glycerol 3-phosphate <=> 3-(Imidazol-4-yl)-2-oxopropyl phosphate. D-erythro-1-(Imidazol-4-yl)glycerol 3-phosphate <=> 3-(Imidazol-4-yl)-2-oxopropyl phosphate + H2O (R03457, EC 4.2.1.19). Catalysed by imidazoleglycerol-phosphate dehydratase / histidinol-phosphatase: hisB (FG167_13460).
7) 3-(Imidazol-4-yl)-2-oxopropyl phosphate <=> L-Histidinol phosphate. L-Histidinol phosphate + 2-Oxoglutarate <=> 3-(Imidazol-4-yl)-2-oxopropyl phosphate + L-Glutamate (R03243, EC 2.6.1.9). Catalysed by histidinol-phosphate aminotransferase: hisC (FG167_13455).
8) L-Histidinol phosphate <=> L-Histidinol. L-Histidinol phosphate + H2O <=> L-Histidinol + Orthophosphate (R03013, EC 3.1.3.15). Catalysed by imidazoleglycerol-phosphate dehydratase / histidinol-phosphatase: hisB.
9) L-Histidinol <=> L-Histidinal. L-Histidinol + NAD+ <=> L-Histidinal + NADH + H+ (R03012, EC 1.1.1.23). Catalysed by histidinol dehydrogenase: hisD (FG167_13450).
10) L-Histidinal <=> L-Histidine. L-Histidinal + H2O + NAD+ <=> L-Histidine + NADH + H+ (R01163, EC 1.1.1.23). Catalysed by histidinol dehydrogenase: hisD.

## Valine/isoleucine biosynthesis, pyruvate => valine / 2-oxobutanoate => isoleucine (module M00019, complete in this genome)
1) Pyruvate <=> (S)-2-Acetolactate. (S)-2-Acetolactate + CO2 <=> 2 Pyruvate (R00226, EC 2.2.1.6). Catalysed by acetolactate synthase I/II/III large subunit: ilvB (FG167_08130); acetolactate synthase I/III small subunit: ilvN (FG167_08135).
2) (S)-2-Acetolactate <=> 3-Hydroxy-3-methyl-2-oxobutanoic acid (R05071, EC 1.1.1.86). Catalysed by ketol-acid reductoisomerase: ilvC (FG167_08140).
3) 3-Hydroxy-3-methyl-2-oxobutanoic acid <=> (R)-2,3-Dihydroxy-3-methylbutanoate. (R)-2,3-Dihydroxy-3-methylbutanoate + NADP+ <=> 3-Hydroxy-3-methyl-2-oxobutanoic acid + NADPH + H+ (R04440, EC 1.1.1.86). Catalysed by ketol-acid reductoisomerase: ilvC.
Alternative to steps 2-3: (S)-2-Acetolactate => (R)-2,3-Dihydroxy-3-methylbutanoate. (R)-2,3-Dihydroxy-3-methylbutanoate + NADP+ <=> (S)-2-Acetolactate + NADPH + H+ (R04439, EC 1.1.1.86). Catalysed by ketol-acid reductoisomerase: ilvC.
4) (R)-2,3-Dihydroxy-3-methylbutanoate <=> 3-Methyl-2-oxobutanoic acid. (R)-2,3-Dihydroxy-3-methylbutanoate <=> 3-Methyl-2-oxobutanoic acid + H2O (R04441, EC 4.2.1.9). Catalysed by dihydroxy-acid dehydratase: ilvD (FG167_08125).
5) 3-Methyl-2-oxobutanoic acid <=> L-Valine. Reaction R01214.
6) New starting compound: 2-Oxobutanoate <=> (S)-2-Aceto-2-hydroxybutanoate. Pyruvate + 2-Oxobutanoate <=> (S)-2-Aceto-2-hydroxybutanoate + CO2 (R08648, EC 2.2.1.6). Catalysed by acetolactate synthase I/II/III large subunit: ilvB; acetolactate synthase I/III small subunit: ilvN.
7) (S)-2-Aceto-2-hydroxybutanoate <=> (R)-3-Hydroxy-3-methyl-2-oxopentanoate (R05069, EC 1.1.1.86). Catalysed by ketol-acid reductoisomerase: ilvC.
8) (R)-3-Hydroxy-3-methyl-2-oxopentanoate <=> (R)-2,3-Dihydroxy-3-methylpentanoate. (R)-2,3-Dihydroxy-3-methylpentanoate + NADP+ <=> (R)-3-Hydroxy-3-methyl-2-oxopentanoate + NADPH + H+ (R05068, EC 1.1.1.86). Catalysed by ketol-acid reductoisomerase: ilvC.
9) (R)-2,3-Dihydroxy-3-methylpentanoate <=> (S)-3-Methyl-2-oxopentanoic acid. (R)-2,3-Dihydroxy-3-methylpentanoate <=> (S)-3-Methyl-2-oxopentanoic acid + H2O (R05070, EC 4.2.1.9). Catalysed by dihydroxy-acid dehydratase: ilvD.
10) (S)-3-Methyl-2-oxopentanoic acid <=> L-Isoleucine. Reaction R02199.

## Heme biosynthesis, plants and bacteria, glutamate => heme (module M00121, complete in this genome)
1) L-Glutamate <=> L-Glutamyl-tRNA(Glu). Reaction R05578.
2) L-Glutamyl-tRNA(Glu) <=> (S)-4-Amino-5-oxopentanoate. L-Glutamyl-tRNA(Glu) + NADPH + H+ <=> (S)-4-Amino-5-oxopentanoate + tRNA(Glu) + NADP+ (R04109, EC 1.2.1.70). Catalysed by glutamyl-tRNA reductase: hemA (FG167_05990).
3) (S)-4-Amino-5-oxopentanoate <=> 5-Aminolevulinate. 5-Aminolevulinate <=> (S)-4-Amino-5-oxopentanoate (R02272, EC 5.4.3.8). Catalysed by glutamate-1-semialdehyde 2,1-aminomutase: hemL (FG167_09215).
4) 5-Aminolevulinate <=> Porphobilinogen. 2 5-Aminolevulinate <=> Porphobilinogen + 2 H2O (R00036, EC 4.2.1.24). Catalysed by porphobilinogen synthase: hemB (FG167_05955).
5) Porphobilinogen <=> Hydroxymethylbilane. 4 Porphobilinogen + H2O <=> Hydroxymethylbilane + 4 Ammonia (R00084, EC 2.5.1.61). Catalysed by hydroxymethylbilane synthase: hemC (FG167_05985).
6) Hydroxymethylbilane <=> Uroporphyrinogen III. Reaction R03165.
7) Uroporphyrinogen III <=> Coproporphyrinogen III. Uroporphyrinogen III <=> Coproporphyrinogen III + 4 CO2 (R03197, EC 4.1.1.37). Catalysed by uroporphyrinogen decarboxylase: hemE (FG167_05980).
8) Coproporphyrinogen III <=> Protoporphyrinogen IX. Coproporphyrinogen III + Oxygen <=> Protoporphyrinogen IX + 2 CO2 + 2 H2O (R03220, EC 1.3.3.3). Catalysed by coproporphyrinogen III oxidase: hemF (FG167_05965). Alternatively: Coproporphyrinogen III + 2 S-Adenosyl-L-methionine <=> Protoporphyrinogen IX + 2 CO2 + 2 L-Methionine + 2 5'-Deoxyadenosine (R06895, EC 1.3.98.3). Catalysed by oxygen-independent coproporphyrinogen III oxidase: hemN (FG167_11625).
9) Protoporphyrinogen IX => Protoporphyrin. Reaction R03222 or R09489 or R12605.
10) Protoporphyrin <=> Heme. Reaction R00310.

## Glyoxylate cycle (module M00012, complete in this genome)
1) Acetyl-CoA + Oxaloacetate <=> Citrate. Citrate + CoA <=> Acetyl-CoA + H2O + Oxaloacetate (R00351, EC 2.3.3.1). Catalysed by citrate synthase: FG167_01775.
2) Citrate <=> cis-Aconitate. Citrate <=> cis-Aconitate + H2O (R01325, EC 4.2.1.3). Catalysed by aconitate hydratase A / 2-methylisocitrate dehydratase: FG167_00320.
3) cis-Aconitate <=> Isocitrate. Isocitrate <=> cis-Aconitate + H2O (R01900, EC 4.2.1.3). Catalysed by aconitate hydratase A / 2-methylisocitrate dehydratase: FG167_00320.
4) Isocitrate <=> Glyoxylate. Reaction R00479.
5) Acetyl-CoA + Glyoxylate <=> (S)-Malate. (S)-Malate + CoA <=> Acetyl-CoA + H2O + Glyoxylate (R00472, EC 2.3.3.9). Catalysed by malate synthase: aceB (FG167_12770).
6) (S)-Malate <=> Oxaloacetate. (S)-Malate + NAD+ <=> Oxaloacetate + NADH + H+ (R00342, EC 1.1.1.37). Catalysed by malate dehydrogenase: mdh (FG167_01490).

## Lysine biosynthesis, DAP aminotransferase pathway, aspartate => lysine (module M00527, complete in this genome)
1) L-Aspartate <=> 4-Phospho-L-aspartate. ATP + L-Aspartate <=> ADP + 4-Phospho-L-aspartate (R00480, EC 2.7.2.4). Catalysed by aspartate kinase: FG167_06760; bifunctional aspartokinase / homoserine dehydrogenase 1: thrA (FG167_08260), thrA (FG167_14675).
2) 4-Phospho-L-aspartate <=> L-Aspartate 4-semialdehyde. Reaction R02291.
3) L-Aspartate 4-semialdehyde <=> (2S,4S)-4-Hydroxy-2,3,4,5-tetrahydrodipicolinate. Reaction R10147.
4) (2S,4S)-4-Hydroxy-2,3,4,5-tetrahydrodipicolinate <=> 2,3,4,5-Tetrahydrodipicolinate. 2,3,4,5-Tetrahydrodipicolinate + NAD+ + H2O <=> (2S,4S)-4-Hydroxy-2,3,4,5-tetrahydrodipicolinate + NADH + H+ (R04198, EC 1.17.1.8). Catalysed by 4-hydroxy-tetrahydrodipicolinate reductase: dapB (FG167_10990). Alternatively: 2,3,4,5-Tetrahydrodipicolinate + NADP+ + H2O <=> (2S,4S)-4-Hydroxy-2,3,4,5-tetrahydrodipicolinate + NADPH + H+ (R04199, EC 1.17.1.8). Catalysed by 4-hydroxy-tetrahydrodipicolinate reductase: dapB.
5) 2,3,4,5-Tetrahydrodipicolinate <=> LL-2,6-Diaminoheptanedioate. Reaction R07613.
6) LL-2,6-Diaminoheptanedioate <=> meso-2,6-Diaminoheptanedioate. Reaction R02735.
7) meso-2,6-Diaminoheptanedioate <=> L-Lysine. meso-2,6-Diaminoheptanedioate <=> L-Lysine + CO2 (R00451, EC 4.1.1.20). Catalysed by diaminopimelate decarboxylase: lysA (FG167_10635).

## dTDP-L-Rha biosynthesis, Glc-1P => dTDP-L-Rha (module M00793, complete in this genome)
1) D-Glucose 1-phosphate <=> dTDP-glucose. dTTP + D-Glucose 1-phosphate <=> Diphosphate + dTDP-glucose (R02328, EC 2.7.7.24). Catalysed by glucose-1-phosphate thymidylyltransferase: rfbA (FG167_05520).
2) dTDP-glucose <=> dTDP-4-oxo-6-deoxy-D-glucose. dTDP-glucose <=> dTDP-4-oxo-6-deoxy-D-glucose + H2O (R06513, EC 4.2.1.46). Catalysed by dTDP-glucose 4,6-dehydratase: rfbB (FG167_05515).
3) dTDP-4-oxo-6-deoxy-D-glucose <=> dTDP-4-dehydro-beta-L-rhamnose (R06514, EC 5.1.3.13). Catalysed by dTDP-4-dehydrorhamnose 3,5-epimerase: rfbC (FG167_05525).
4) dTDP-4-dehydro-beta-L-rhamnose <=> dTDP-L-rhamnose. dTDP-L-rhamnose + NADP+ <=> dTDP-4-dehydro-beta-L-rhamnose + NADPH + H+ (R02777, EC 1.1.1.133). Catalysed by dTDP-4-dehydrorhamnose reductase: rfbD (FG167_05530).

## Tryptophan biosynthesis, chorismate => tryptophan (module M00023, complete in this genome)
1) Chorismate <=> Anthranilate. Chorismate + Ammonia <=> Anthranilate + Pyruvate + H2O (R00985, EC 4.1.3.27). Catalysed by anthranilate synthase component I: FG167_09635. Alternatively: Chorismate + L-Glutamine <=> Anthranilate + Pyruvate + L-Glutamate (R00986, EC 4.1.3.27). Catalysed by anthranilate synthase component I: FG167_09635.
2) Anthranilate <=> N-(5-Phospho-D-ribosyl)anthranilate. Reaction R01073.
3) N-(5-Phospho-D-ribosyl)anthranilate <=> 1-(2-Carboxyphenylamino)-1-deoxy-D-ribulose 5-phosphate. Reaction R03509.
4) 1-(2-Carboxyphenylamino)-1-deoxy-D-ribulose 5-phosphate <=> Indoleglycerol phosphate. 1-(2-Carboxyphenylamino)-1-deoxy-D-ribulose 5-phosphate <=> Indoleglycerol phosphate + CO2 + H2O (R03508, EC 4.1.1.48). Catalysed by indole-3-glycerol phosphate synthase: trpC (FG167_09620).
5) Indoleglycerol phosphate <=> L-Tryptophan. Reaction R02722.

## Leucine biosynthesis, 2-oxoisovalerate => 2-oxoisocaproate (module M00432, complete in this genome)
1) 3-Methyl-2-oxobutanoic acid + Acetyl-CoA <=> alpha-Isopropylmalate. Reaction R01213.
2) alpha-Isopropylmalate <=> (2R,3S)-3-Isopropylmalate. alpha-Isopropylmalate <=> 2-Isopropylmaleate + H2O (R03968, EC 4.2.1.33). Catalysed by 3-isopropylmalate/(R)-2-methylmalate dehydratase large subunit: leuC (FG167_08240); 3-isopropylmalate/(R)-2-methylmalate dehydratase small subunit: leuD (FG167_08235). Then: (2R,3S)-3-Isopropylmalate <=> 2-Isopropylmaleate + H2O (R04001, EC 4.2.1.33). Catalysed by 3-isopropylmalate/(R)-2-methylmalate dehydratase large subunit: leuC; 3-isopropylmalate/(R)-2-methylmalate dehydratase small subunit: leuD.
3) (2R,3S)-3-Isopropylmalate => 4-Methyl-2-oxopentanoate. (2R,3S)-3-Isopropylmalate + NAD+ <=> (2S)-2-Isopropyl-3-oxosuccinate + NADH + H+ (R04426, EC 1.1.1.85). Catalysed by 3-isopropylmalate dehydrogenase: leuB (FG167_08230). Then: 4-Methyl-2-oxopentanoate + CO2 <=> (2S)-2-Isopropyl-3-oxosuccinate (R01652). Non-enzymatic.

## Threonine biosynthesis, aspartate => homoserine => threonine (module M00018, partly present)
1) L-Aspartate <=> 4-Phospho-L-aspartate. Reaction R00480 (FG167_06760, thrA), as in step 1 of module M00527.
2) 4-Phospho-L-aspartate <=> L-Aspartate 4-semialdehyde. Reaction R02291.
3) L-Aspartate 4-semialdehyde <=> L-Homoserine. L-Homoserine + NAD+ <=> L-Aspartate 4-semialdehyde + NADH + H+ (R01773, EC 1.1.1.3). Catalysed by bifunctional aspartokinase / homoserine dehydrogenase 1: thrA. Alternatively: L-Homoserine + NADP+ <=> L-Aspartate 4-semialdehyde + NADPH + H+ (R01775, EC 1.1.1.3). Catalysed by bifunctional aspartokinase / homoserine dehydrogenase 1: thrA.
4) L-Homoserine <=> O-Phospho-L-homoserine. Reaction R01771.
5) O-Phospho-L-homoserine <=> L-Threonine. O-Phospho-L-homoserine + H2O <=> L-Threonine + Orthophosphate (R01466, EC 4.2.3.1). Catalysed by threonine synthase: thrC (FG167_14685).

## Further reactions
15-cis-Phytoene <=> all-trans-Phytofluene. 15-cis-Phytoene + Acceptor <=> all-trans-Phytofluene + Reduced acceptor (R09692, EC 1.3.99.28, 1.3.99.29, 1.3.99.31). Catalysed by phytoene desaturase: crtI (FG167_07740).
all-trans-Phytofluene <=> all-trans-zeta-Carotene. all-trans-Phytofluene + Acceptor <=> all-trans-zeta-Carotene + Reduced acceptor (R04787, EC 1.3.99.28, 1.3.99.29, 1.3.99.31). Catalysed by phytoene desaturase: crtI.
all-trans-zeta-Carotene <=> all-trans-Neurosporene. all-trans-zeta-Carotene + Reduced acceptor + Oxygen <=> all-trans-Neurosporene + 2 H2O + Acceptor (R04798, EC 1.3.99.26, 1.3.99.28, 1.3.99.31). Catalysed by phytoene desaturase: crtI.
all-trans-Neurosporene <=> Lycopene. all-trans-Neurosporene + Reduced acceptor + Oxygen <=> Lycopene + Acceptor + 2 H2O (R04800, EC 1.3.99.26, 1.3.99.31). Catalysed by phytoene desaturase: crtI.
Isopentenyl diphosphate <=> Dimethylallyl diphosphate (R01123, EC 5.3.3.2). Catalysed by isopentenyl-diphosphate Delta-isomerase: FG167_01315.
Glycine <=> Ammonia. Glycine + Tetrahydrofolate + NAD+ <=> 5,10-Methylenetetrahydrofolate + Ammonia + CO2 + NADH + H+ (R01221, EC 1.4.1.27). Catalysed by glycine cleavage system P protein (glycine dehydrogenase): gcvP (FG167_02135); dihydrolipoyl dehydrogenase: lpdA (FG167_15070), lpdA (FG167_16275); glycine cleavage system T protein (aminomethyltransferase): gcvT (FG167_14725); glycine cleavage system H protein: gcvH (FG167_07505).
GTP <=> 2,5-Diamino-6-(5-phospho-D-ribosylamino)pyrimidin-4(3H)-one. GTP + 4 H2O <=> Formate + 2,5-Diamino-6-(5-phospho-D-ribosylamino)pyrimidin-4(3H)-one + 2 Orthophosphate (R00425, EC 3.5.4.25). Catalysed by 3,4-dihydroxy 2-butanone 4-phosphate synthase / GTP cyclohydrolase II: ribB (FG167_16410).
2,5-Diamino-6-(5-phospho-D-ribosylamino)pyrimidin-4(3H)-one <=> 5-Amino-6-(5'-phosphoribosylamino)uracil. 2,5-Diamino-6-(5-phospho-D-ribosylamino)pyrimidin-4(3H)-one + H2O <=> 5-Amino-6-(5'-phosphoribosylamino)uracil + Ammonia (R03459, EC 3.5.4.26). Catalysed by diaminohydroxyphosphoribosylaminopyrimidine deaminase / 5-amino-6-(5-phosphoribosylamino)uracil reductase: ribD (FG167_17270).
5-Amino-6-(5'-phosphoribosylamino)uracil <=> 5-Amino-6-(5'-phospho-D-ribitylamino)uracil. 5-Amino-6-(5'-phospho-D-ribitylamino)uracil + NADP+ <=> 5-Amino-6-(5'-phosphoribosylamino)uracil + NADPH + H+ (R03458, EC 1.1.1.193). Catalysed by diaminohydroxyphosphoribosylaminopyrimidine deaminase / 5-amino-6-(5-phosphoribosylamino)uracil reductase: ribD.
D-Ribulose 5-phosphate <=> L-3,4-Dihydroxybutan-2-one 4-phosphate. D-Ribulose 5-phosphate <=> L-3,4-Dihydroxybutan-2-one 4-phosphate + Formate (R07281, EC 4.1.99.12). Catalysed by 3,4-dihydroxy 2-butanone 4-phosphate synthase / GTP cyclohydrolase II: ribB.
Demethylmenaquinol <=> Menaquinol. Demethylmenaquinol + S-Adenosyl-L-methionine <=> Menaquinol + S-Adenosyl-L-homocysteine (R09736, EC 2.1.1.163). Catalysed by demethylmenaquinone methyltransferase / 2-methoxy-6-polyprenyl-1,4-benzoquinol methylase: ubiE (FG167_02645).
2-Methoxy-6-all-trans-polyprenyl-1,4-benzoquinol <=> 5-Methoxy-2-methyl-3-(all-trans-polyprenyl)benzene-1,4-diol. S-Adenosyl-L-methionine + 2-Methoxy-6-all-trans-polyprenyl-1,4-benzoquinol <=> S-Adenosyl-L-homocysteine + 5-Methoxy-2-methyl-3-(all-trans-polyprenyl)benzene-1,4-diol (R09737, EC 2.1.1.201). Catalysed by demethylmenaquinone methyltransferase / 2-methoxy-6-polyprenyl-1,4-benzoquinol methylase: ubiE.
D-Mannose 6-phosphate <=> D-Mannose 1-phosphate (R01818, EC 5.4.2.8). Catalysed by phosphomannomutase: glmM (FG167_15945).
D-Mannose 1-phosphate <=> GDP-mannose. GTP + D-Mannose 1-phosphate <=> Diphosphate + GDP-mannose (R00885, EC 2.7.7.13). Catalysed by mannose-1-phosphate guanylyltransferase: FG167_01740.
D-Glyceraldehyde 3-phosphate + Pyruvate <=> 1-Deoxy-D-xylulose 5-phosphate. Pyruvate + D-Glyceraldehyde 3-phosphate <=> 1-Deoxy-D-xylulose 5-phosphate + CO2 (R05636, EC 2.2.1.7). Catalysed by 1-deoxy-D-xylulose-5-phosphate synthase: dxs (FG167_06975).
Uroporphyrinogen III <=> Precorrin 2. 2 S-Adenosyl-L-methionine + Uroporphyrinogen III <=> 2 S-Adenosyl-L-homocysteine + Precorrin 2 (R03194, EC 2.1.1.107). Catalysed by uroporphyrin-III C-methyltransferase: cobA (FG167_08285).
2-Dehydro-3-deoxy-D-arabino-heptonate 7-phosphate <=> 3-Dehydroquinate. 2-Dehydro-3-deoxy-D-arabino-heptonate 7-phosphate <=> 3-Dehydroquinate + Orthophosphate (R03083, EC 4.2.3.4). Catalysed by 3-dehydroquinate synthase: aroB (FG167_13230).
3-Dehydroquinate <=> 3-Dehydroshikimate. 3-Dehydroquinate <=> 3-Dehydroshikimate + H2O (R03084, EC 4.2.1.10). Catalysed by 3-dehydroquinate dehydratase II: aroQ (FG167_15075).
5-O-(1-Carboxyvinyl)-3-phosphoshikimate <=> Chorismate. 5-O-(1-Carboxyvinyl)-3-phosphoshikimate <=> Chorismate + Orthophosphate (R01714, EC 4.2.3.5). Catalysed by chorismate synthase: aroC (FG167_14450).
(R)-5-Diphosphomevalonate <=> Isopentenyl diphosphate. ATP + (R)-5-Diphosphomevalonate <=> ADP + Orthophosphate + Isopentenyl diphosphate + CO2 (R01121, EC 4.1.1.33). Catalysed by diphosphomevalonate decarboxylase: mvaD (FG167_03290).
ADP-glucose <=> Amylose. ADP-glucose + Amylose <=> ADP + Amylose (R02421, EC 2.4.1.21). Catalysed by starch synthase: FG167_15055.
Amylose <=> Starch (R02110, EC 2.4.1.18). Catalysed by 1,4-alpha-glucan branching enzyme: glgB (FG167_15045).
L-Glutamine <=> Carbamoyl phosphate. 2 ATP + L-Glutamine + HCO3- + H2O <=> 2 ADP + Orthophosphate + L-Glutamate + Carbamoyl phosphate (R00575, EC 6.3.5.5). Catalysed by carbamoyl-phosphate synthase large subunit: carB (FG167_11970); carbamoyl-phosphate synthase small subunit: carA (FG167_01785).
N-(L-Arginino)succinate <=> L-Arginine. N-(L-Arginino)succinate <=> Fumarate + L-Arginine (R01086, EC 4.3.2.1). Catalysed by argininosuccinate lyase: argH (FG167_08195).
3-Methyl-2-oxobutanoic acid <=> 2-Dehydropantoate. 5,10-Methylenetetrahydrofolate + 3-Methyl-2-oxobutanoic acid + H2O <=> Tetrahydrofolate + 2-Dehydropantoate (R01226, EC 2.1.2.11). Catalysed by 3-methyl-2-oxobutanoate hydroxymethyltransferase: panB (FG167_16155).
Phenylpyruvate <=> L-Phenylalanine. L-Phenylalanine + 2-Oxoglutarate <=> Phenylpyruvate + L-Glutamate (R00694, EC 2.6.1.9). Catalysed by histidinol-phosphate aminotransferase: hisC.
Acyl-carrier protein + Malonyl-CoA <=> Malonyl-[acyl-carrier protein]. Malonyl-CoA + Acyl-carrier protein <=> CoA + Malonyl-[acyl-carrier protein] (R01626, EC 2.3.1.39). Catalysed by [acyl-carrier-protein] S-malonyltransferase: fabD (FG167_07845).
Acetyl-CoA <=> Malonyl-CoA. ATP + Acetyl-CoA + HCO3- <=> ADP + Orthophosphate + Malonyl-CoA (R00742, EC 6.4.1.2). Catalysed by acetyl-CoA carboxylase, biotin carboxylase subunit: accC (FG167_05190); acetyl-CoA carboxylase carboxyl transferase subunit alpha: FG167_00245; acetyl-CoA carboxylase biotin carboxyl carrier protein: accB (FG167_05195).
Acetate <=> Acetyl-CoA. ATP + Acetate + CoA <=> AMP + Diphosphate + Acetyl-CoA (R00235, EC 6.2.1.1). Catalysed by acetyl-CoA synthetase: acs (FG167_15540).
Acetaldehyde <=> Acetate. Acetaldehyde + NADP+ + H2O <=> Acetate + NADPH + H+ (R00711, EC 1.2.1.-). Catalysed by aldehyde dehydrogenase: FG167_15595.
Malonyl-CoA <=> Dodecanoyl-[acyl-carrier protein]. Malonyl-CoA + Acetyl-CoA <=> Dodecanoyl-[acyl-carrier protein] (R11671). Catalysed by 3-oxoacyl-[acyl-carrier protein] reductase: fabG (FG167_06420), fabG (FG167_13425); [acyl-carrier-protein] S-malonyltransferase: fabD.
Oxaloacetate <=> Phosphoenolpyruvate. ATP + Oxaloacetate <=> ADP + Phosphoenolpyruvate + CO2 (R00341, EC 4.1.1.49). Catalysed by phosphoenolpyruvate carboxykinase (ATP): pckA (FG167_03740), pckA (FG167_16950).
Pyruvate <=> Phosphoenolpyruvate. ATP + Pyruvate + H2O <=> AMP + Phosphoenolpyruvate + Orthophosphate (R00199, EC 2.7.9.2). Catalysed by pyruvate, water dikinase: ppsA (FG167_16675).
Pyruvate <=> Phosphoenolpyruvate. ATP + Pyruvate <=> ADP + Phosphoenolpyruvate (R00200, EC 2.7.1.40). Catalysed by pyruvate kinase: pyk (FG167_04985).
Pyruvate <=> Acetyl-CoA. Pyruvate + CoA + NAD+ <=> Acetyl-CoA + CO2 + NADH + H+ (R00209, EC 1.2.1.104). Catalysed by pyruvate dehydrogenase E1 component subunit alpha: pdhA (FG167_09560); dihydrolipoyl dehydrogenase: lpdA.
Sinapyl alcohol <=> Syringyl lignin (R03919, EC 1.11.1.21). Catalysed by catalase-peroxidase: katG (FG167_16380).
L-Tyrosine <=> 3-(4-Hydroxyphenyl)pyruvate. L-Tyrosine + 2-Oxoglutarate <=> 3-(4-Hydroxyphenyl)pyruvate + L-Glutamate (R00734, EC 2.6.1.9). Catalysed by histidinol-phosphate aminotransferase: hisC.
Coniferyl alcohol <=> Guaiacyl lignin (R02596, EC 1.11.1.21). Catalysed by catalase-peroxidase: katG.
4-Coumaryl alcohol <=> p-Hydroxyphenyl lignin (R04007, EC 1.11.1.21). Catalysed by catalase-peroxidase: katG.
Dimethylallyl diphosphate <=> tRNA containing 6-isopentenyladenosine. Dimethylallyl diphosphate + tRNA adenine <=> Diphosphate + tRNA containing 6-isopentenyladenosine (R01122, EC 2.5.1.75). Catalysed by tRNA dimethylallyltransferase: miaA (FG167_17125).
(S)-2-Acetolactate <=> (R)-Acetoin. (S)-2-Acetolactate <=> (R)-Acetoin + CO2 (R02948, EC 4.1.1.5). Catalysed by acetolactate decarboxylase: budA (FG167_13710).
2-Oxoglutarate <=> Succinyl-CoA. 2-Oxoglutarate + CoA + NAD+ <=> Succinyl-CoA + CO2 + NADH + H+ (R08549, EC 1.2.1.105). Catalysed by dihydrolipoyl dehydrogenase: lpdA.
L-Glutamate <=> 2-Oxoglutarate. 2 L-Glutamate + NADP+ <=> L-Glutamine + 2-Oxoglutarate + NADPH + H+ (R00114, EC 1.4.1.13). Catalysed by glutamate synthase (NADPH) large chain: gltB (FG167_08205); glutamate synthase (NADPH) small chain: gltD (FG167_08200).
N-Acetyl-L-glutamate <=> N-Acetyl-L-glutamate 5-phosphate. ATP + N-Acetyl-L-glutamate <=> ADP + N-Acetyl-L-glutamate 5-phosphate (R02649, EC 2.7.2.8). Catalysed by acetylglutamate kinase: argB (FG167_08185).
Uroporphyrinogen I <=> Coproporphyrinogen I. Uroporphyrinogen I <=> Coproporphyrinogen I + 4 CO2 (R04972, EC 4.1.1.37). Catalysed by uroporphyrinogen decarboxylase: hemE.
Heme <=> Heme O. Heme + H2O + trans,trans-Farnesyl diphosphate <=> Heme O + Diphosphate (R07411, EC 2.5.1.141). Catalysed by heme o synthase: cyoE (FG167_07530).
3-Phospho-D-glycerate <=> 3-Phospho-D-glyceroyl phosphate. ATP + 3-Phospho-D-glycerate <=> ADP + 3-Phospho-D-glyceroyl phosphate (R01512, EC 2.7.2.3). Catalysed by phosphoglycerate kinase: pgk (FG167_05475).
3-Phospho-D-glycerate <=> 3-Phosphonooxypyruvate. 3-Phospho-D-glycerate + NAD+ <=> 3-Phosphonooxypyruvate + NADH + H+ (R01513, EC 1.1.1.95). Catalysed by D-3-phosphoglycerate dehydrogenase / 2-oxoglutarate reductase: FG167_13150.
L-Serine <=> Pyruvate. L-Serine <=> Pyruvate + Ammonia (R00220, EC 4.3.1.19). Catalysed by threonine dehydratase: ilvA (FG167_08145).
L-Serine <=> O-Phospho-L-serine. O-Phospho-L-serine + H2O <=> L-Serine + Orthophosphate (R00582, EC 3.1.3.3). Catalysed by phosphoserine phosphatase: serB (FG167_14510).
O-Phospho-L-serine <=> 3-Phosphonooxypyruvate. O-Phospho-L-serine + 2-Oxoglutarate <=> 3-Phosphonooxypyruvate + L-Glutamate (R04173, EC 2.6.1.52). Catalysed by phosphoserine aminotransferase: serC (FG167_13155).
2-(2'-Methylthio)ethylmalic acid <=> 3-(2'-Methylthio)ethylmalic acid (R08620, EC 4.2.1.170). Catalysed by 3-isopropylmalate/(R)-2-methylmalate dehydratase large subunit: leuC.
Ammonia <=> L-Glutamine. L-Glutamine + H2O <=> L-Glutamate + Ammonia (R00256, EC 6.3.5.5). Catalysed by carbamoyl-phosphate synthase large subunit: carB; carbamoyl-phosphate synthase small subunit: carA.
L-Proline <=> (S)-1-Pyrroline-5-carboxylate. L-Proline + NAD+ <=> (S)-1-Pyrroline-5-carboxylate + NADH + H+ (R01248, EC 1.5.1.2). Catalysed by pyrroline-5-carboxylate reductase: proC (FG167_08170).
L-Proline <=> (S)-1-Pyrroline-5-carboxylate. L-Proline + NADP+ <=> (S)-1-Pyrroline-5-carboxylate + NADPH + H+ (R01251, EC 1.5.1.2). Catalysed by pyrroline-5-carboxylate reductase: proC.
ATP + Glycerol <=> ADP + sn-Glycerol 3-phosphate (R00847, EC 2.7.1.30). Catalysed by glycerol kinase: glpK (FG167_07940).
ADP <=> ATP. ATP + H2O <=> ADP + Orthophosphate (R00086, EC 3.6.1.15). Catalysed by nucleoside-triphosphatase: FG167_03030.
1,2-Diacyl-sn-glycerol <=> Phosphatidate. ATP + 1,2-Diacyl-sn-glycerol <=> ADP + Phosphatidate (R02240, EC 2.7.1.107). Catalysed by diacylglycerol kinase (ATP): FG167_16390.
L-Ornithine <=> L-Glutamate 5-semialdehyde. L-Ornithine + 2-Oxoglutarate <=> L-Glutamate 5-semialdehyde + L-Glutamate (R00667, EC 2.6.1.13). Catalysed by ornithine--oxo-acid transaminase: rocD (FG167_15180).
D-Ribulose 5-phosphate <=> D-Xylulose 5-phosphate (R01529, EC 5.1.3.1). Catalysed by ribulose-phosphate 3-epimerase: FG167_02725.
2-Polyprenyl-6-methoxy-1,4-benzoquinone <=> 2-Polyprenyl-3-methyl-6-methoxy-1,4-benzoquinone. 2-Polyprenyl-6-methoxy-1,4-benzoquinone + S-Adenosyl-L-methionine <=> 2-Polyprenyl-3-methyl-6-methoxy-1,4-benzoquinone + S-Adenosyl-L-homocysteine (R08774). Catalysed by demethylmenaquinone methyltransferase / 2-methoxy-6-polyprenyl-1,4-benzoquinol methylase: ubiE.
D-Fructose 6-phosphate <=> D-Fructose 1,6-bisphosphate. ATP + D-Fructose 6-phosphate <=> ADP + D-Fructose 1,6-bisphosphate (R00756, EC 2.7.1.11). Catalysed by 6-phosphofructokinase 1: pfkA (FG167_12925).
D-Fructose 1,6-bisphosphate <=> Glycerone phosphate + D-Glyceraldehyde 3-phosphate (R01068, EC 4.1.2.13). Catalysed by fructose-bisphosphate aldolase, class II: fbaA (FG167_02665).
D-Glyceraldehyde 3-phosphate <=> 3-Phospho-D-glyceroyl phosphate. D-Glyceraldehyde 3-phosphate + Orthophosphate + NAD+ <=> 3-Phospho-D-glyceroyl phosphate + NADH + H+ (R01061, EC 1.2.1.12). Catalysed by glyceraldehyde 3-phosphate dehydrogenase (phosphorylating): gap (FG167_02220).
D-Ribose 5-phosphate <=> 5-Phospho-alpha-D-ribose 1-diphosphate. ATP + D-Ribose 5-phosphate <=> AMP + 5-Phospho-alpha-D-ribose 1-diphosphate (R01049, EC 2.7.6.1). Catalysed by ribose-phosphate pyrophosphokinase: prs (FG167_06865).
D-Ribose 5-phosphate <=> D-Ribulose 5-phosphate (R01056, EC 5.3.1.6). Catalysed by ribose 5-phosphate isomerase B: rpiB (FG167_05345).
D-Glyceraldehyde 3-phosphate + Sedoheptulose 7-phosphate <=> D-Erythrose 4-phosphate + D-Fructose 6-phosphate. Sedoheptulose 7-phosphate + D-Glyceraldehyde 3-phosphate <=> D-Erythrose 4-phosphate + D-Fructose 6-phosphate (R08575, EC 2.2.1.2). Catalysed by transaldolase: fsa (FG167_08995).
2-Oxoadipate <=> Glutaryl-CoA. 2-Oxoadipate + CoA + NAD+ <=> Glutaryl-CoA + CO2 + NADH + H+ (R01933, EC 1.2.1.-). Catalysed by dihydrolipoyl dehydrogenase: lpdA.
Glutaryl-CoA <=> Crotonoyl-CoA. Glutaryl-CoA + Electron-transferring flavoprotein <=> Crotonoyl-CoA + Reduced electron-transferring flavoprotein + CO2 (R02488, EC 1.3.8.6). Catalysed by glutaryl-CoA dehydrogenase: FG167_03610.
N1-(3-Aminopropyl)agmatine <=> Spermidine. N1-(3-Aminopropyl)agmatine + H2O <=> Spermidine + Urea (R10347, EC 3.5.3.24). Catalysed by N1-aminopropylagmatine ureohydrolase: speB (FG167_03250).
(S)-Malate <=> Oxaloacetate. (S)-Malate + Quinone <=> Oxaloacetate + Hydroquinone (R00361, EC 1.1.5.4). Catalysed by malate dehydrogenase (quinone): mqo (FG167_17050).
(S)-Malate <=> Fumarate. (S)-Malate <=> Fumarate + H2O (R01082, EC 4.2.1.2). Catalysed by fumarate hydratase, class II: fumC (FG167_12810).
Succinate <=> Succinyl-CoA. ATP + Succinate + CoA <=> ADP + Orthophosphate + Succinyl-CoA (R00405, EC 6.2.1.5). Catalysed by succinyl-CoA synthetase alpha subunit: sucD (FG167_13420); succinyl-CoA synthetase beta subunit: sucC (FG167_10640).
Succinate <=> Fumarate. Quinone + Succinate <=> Hydroquinone + Fumarate (R02164, EC 1.3.5.1). Catalysed by succinate dehydrogenase flavoprotein subunit: sdhA (FG167_04200).
L-Threonine <=> 2-Oxobutanoate. L-Threonine <=> 2-Oxobutanoate + Ammonia (R00996, EC 4.3.1.19). Catalysed by threonine dehydratase: ilvA.
AMP <=> ADP. ATP + AMP <=> 2 ADP (R00127, EC 2.7.4.3). Catalysed by adenylate kinase: FG167_02080.
IMP <=> 1-(5'-Phosphoribosyl)-5-formamido-4-imidazolecarboxamide. IMP + H2O <=> 1-(5'-Phosphoribosyl)-5-formamido-4-imidazolecarboxamide (R01127, EC 3.5.4.10). Catalysed by phosphoribosylaminoimidazolecarboxamide formyltransferase / IMP cyclohydrolase: purH (FG167_08580).
IMP <=> Xanthosine 5'-phosphate. IMP + NAD+ + H2O <=> Xanthosine 5'-phosphate + NADH + H+ (R01130, EC 1.1.1.205). Catalysed by IMP dehydrogenase: guaB (FG167_11535).
Xanthosine 5'-phosphate <=> Xanthosine. Xanthosine 5'-phosphate + H2O <=> Xanthosine + Orthophosphate (R02719, EC 3.1.3.5). Catalysed by 5'/3'-nucleotidase: surE (FG167_02865).
Xanthosine <=> Xanthine. Xanthosine + Orthophosphate <=> Xanthine + alpha-D-Ribose 1-phosphate (R02297, EC 2.4.2.1). Catalysed by purine-nucleoside phosphorylase: deoD (FG167_17065).
Sulfate <=> Adenylyl sulfate. ATP + Sulfate <=> Diphosphate + Adenylyl sulfate (R00529, EC 2.7.7.4). Catalysed by sulfate adenylyltransferase subunit 2: cysD (FG167_05560).
L-Asparagine <=> L-Aspartate. ATP + L-Aspartate + L-Glutamine + H2O <=> AMP + Diphosphate + L-Asparagine + L-Glutamate (R00578, EC 6.3.5.4). Catalysed by asparagine synthase (glutamine-hydrolysing): asnB (FG167_13285).
N-Acetylornithine <=> N-Acetyl-L-glutamate 5-semialdehyde. N-Acetylornithine + 2-Oxoglutarate <=> N-Acetyl-L-glutamate 5-semialdehyde + L-Glutamate (R02283, EC 2.6.1.11). Catalysed by acetylornithine/N-succinyldiaminopimelate aminotransferase: FG167_08175.
5-Phosphoribosylamine <=> 5'-Phosphoribosylglycinamide. ATP + 5-Phosphoribosylamine + Glycine <=> ADP + Orthophosphate + 5'-Phosphoribosylglycinamide (R04144, EC 6.3.4.13). Catalysed by phosphoribosylamine---glycine ligase: purD (FG167_05645).
5'-Phosphoribosylglycinamide <=> 5'-Phosphoribosyl-N-formylglycinamide. 10-Formyltetrahydrofolate + 5'-Phosphoribosylglycinamide <=> Tetrahydrofolate + 5'-Phosphoribosyl-N-formylglycinamide (R04325, EC 2.1.2.2). Catalysed by phosphoribosylglycinamide formyltransferase 1: purN (FG167_05010).
5'-Phosphoribosyl-N-formylglycinamide <=> 2-(Formamido)-N1-(5'-phosphoribosyl)acetamidine. ATP + 5'-Phosphoribosyl-N-formylglycinamide + L-Glutamine + H2O <=> ADP + Orthophosphate + 2-(Formamido)-N1-(5'-phosphoribosyl)acetamidine + L-Glutamate (R04463, EC 6.3.5.3). Catalysed by phosphoribosylformylglycinamidine synthase: purL (FG167_11840).
Aminoimidazole ribotide <=> 5-Carboxyamino-1-(5-phospho-D-ribosyl)imidazole. ATP + Aminoimidazole ribotide + HCO3- <=> ADP + Orthophosphate + 5-Carboxyamino-1-(5-phospho-D-ribosyl)imidazole (R07404, EC 6.3.4.18). Catalysed by 5-(carboxyamino)imidazole ribonucleotide synthase: FG167_02085.
5-Carboxyamino-1-(5-phospho-D-ribosyl)imidazole <=> 1-(5-Phospho-D-ribosyl)-5-amino-4-imidazolecarboxylate (R07405, EC 5.4.99.18). Catalysed by 5-(carboxyamino)imidazole ribonucleotide mutase: purE (FG167_02090).
1-(5'-Phosphoribosyl)-5-amino-4-(N-succinocarboxamide)-imidazole <=> 1-(5'-Phosphoribosyl)-5-amino-4-imidazolecarboxamide. 1-(5'-Phosphoribosyl)-5-amino-4-(N-succinocarboxamide)-imidazole <=> Fumarate + 1-(5'-Phosphoribosyl)-5-amino-4-imidazolecarboxamide (R04559, EC 4.3.2.2). Catalysed by adenylosuccinate lyase: purB (FG167_12075).
1-(5'-Phosphoribosyl)-5-amino-4-imidazolecarboxamide <=> 1-(5'-Phosphoribosyl)-5-formamido-4-imidazolecarboxamide. 10-Formyltetrahydrofolate + 1-(5'-Phosphoribosyl)-5-amino-4-imidazolecarboxamide <=> Tetrahydrofolate + 1-(5'-Phosphoribosyl)-5-formamido-4-imidazolecarboxamide (R04560, EC 2.1.2.3). Catalysed by phosphoribosylaminoimidazolecarboxamide formyltransferase / IMP cyclohydrolase: purH.
2-Octaprenyl-6-methoxy-1,4-benzoquinone <=> 2-Octaprenyl-3-methyl-6-methoxy-1,4-benzoquinone. 2-Octaprenyl-6-methoxy-1,4-benzoquinone + S-Adenosyl-L-methionine <=> 2-Octaprenyl-3-methyl-6-methoxy-1,4-benzoquinone + S-Adenosyl-L-homocysteine (R04990). Catalysed by demethylmenaquinone methyltransferase / 2-methoxy-6-polyprenyl-1,4-benzoquinol methylase: ubiE.
Enzyme N6-(dihydrolipoyl)lysine + NAD+ <=> Enzyme N6-(lipoyl)lysine + NADH + H+ (R07618, EC 1.8.1.4). Catalysed by dihydrolipoyl dehydrogenase: lpdA.

## Modules complete in this genome
Lysine biosynthesis, DAP aminotransferase pathway, aspartate => lysine (M00527)
Valine/isoleucine biosynthesis, pyruvate => valine / 2-oxobutanoate => isoleucine (M00019)
Tryptophan biosynthesis, chorismate => tryptophan (M00023)
Histidine biosynthesis, PRPP => histidine (M00026)
Glyoxylate cycle (M00012)
Heme biosynthesis, plants and bacteria, glutamate => heme (M00121)
Leucine biosynthesis, 2-oxoisovalerate => 2-oxoisocaproate (M00432)
dTDP-L-Rha biosynthesis, Glc-1P => dTDP-L-Rha (M00793)
